A KEGG organism pathway
Organism: Chlamydia trachomatis K/SotonK1 (Prokaryotes > Bacteria > Chlamydiota > Chlamydia)
The steps and any description are KEGG's general ones. This genome's genes are matched to them by orthology.

[Reaction sequence 1]
Step 1: Glycerone phosphate <=> D-Glyceraldehyde 3-phosphate. D-Glyceraldehyde 3-phosphate <=> Glycerone phosphate (R01015, EC 5.3.1.1). Catalysed by triosephosphate isomerase (TIM): SOTONK1_00342.
Step 2: D-Glyceraldehyde 3-phosphate <=> 3-Phospho-D-glyceroyl phosphate. D-Glyceraldehyde 3-phosphate + Orthophosphate + NAD+ <=> 3-Phospho-D-glyceroyl phosphate + NADH + H+ (R01061, EC 1.2.1.12). Catalysed by glyceraldehyde 3-phosphate dehydrogenase (phosphorylating): SOTONK1_00536.
Step 3: 3-Phospho-D-glyceroyl phosphate <=> 3-Phospho-D-glycerate. ATP + 3-Phospho-D-glycerate <=> ADP + 3-Phospho-D-glyceroyl phosphate (R01512, EC 2.7.2.3). Catalysed by phosphoglycerate kinase: SOTONK1_00737.
Step 4: 3-Phospho-D-glycerate <=> 2-Phospho-D-glycerate. 2-Phospho-D-glycerate <=> 3-Phospho-D-glycerate (R01518, EC 5.4.2.11). Catalysed by 2,3-bisphosphoglycerate-dependent phosphoglycerate mutase: SOTONK1_00767.
Step 5: 2-Phospho-D-glycerate <=> Phosphoenolpyruvate. 2-Phospho-D-glycerate <=> Phosphoenolpyruvate + H2O (R00658, EC 4.2.1.11). Catalysed by enolase 1/2/3: SOTONK1_00620.
Step 6: Phosphoenolpyruvate => Pyruvate. ATP + Pyruvate <=> ADP + Phosphoenolpyruvate (R00200, EC 2.7.1.40). Catalysed by pyruvate kinase: SOTONK1_00347.

[Reaction sequence 2]
Step 1: Pyruvate + Thiamin diphosphate => 2-(alpha-Hydroxyethyl)thiamine diphosphate. Pyruvate + Thiamin diphosphate <=> 2-(alpha-Hydroxyethyl)thiamine diphosphate + CO2 (R00014, EC 1.2.4.1). Catalysed by pyruvate dehydrogenase E1 component subunit alpha: SOTONK1_00254; pyruvate dehydrogenase E1 component subunit beta: SOTONK1_00255.
Step 2: 2-(alpha-Hydroxyethyl)thiamine diphosphate + Enzyme N6-(lipoyl)lysine <=> [Dihydrolipoyllysine-residue acetyltransferase] S-acetyldihydrolipoyllysine + Thiamin diphosphate (R03270, EC 1.2.4.1). Catalysed by pyruvate dehydrogenase E1 component subunit alpha: SOTONK1_00254; pyruvate dehydrogenase E1 component subunit beta: SOTONK1_00255.
Step 3: [Dihydrolipoyllysine-residue acetyltransferase] S-acetyldihydrolipoyllysine <=> Acetyl-CoA + Enzyme N6-(dihydrolipoyl)lysine. Acetyl-CoA + Enzyme N6-(dihydrolipoyl)lysine <=> CoA + [Dihydrolipoyllysine-residue acetyltransferase] S-acetyldihydrolipoyllysine (R02569, EC 2.3.1.12). Catalysed by pyruvate dehydrogenase E2 component (dihydrolipoyllysine-residue acetyltransferase): SOTONK1_00256.
* Alternative to steps 1-3: Pyruvate => Acetyl-CoA. Pyruvate + CoA + NAD+ <=> Acetyl-CoA + CO2 + NADH + H+ (R00209, EC 1.2.1.104). Catalysed by pyruvate dehydrogenase E1 component subunit alpha: SOTONK1_00254; pyruvate dehydrogenase E1 component subunit beta: SOTONK1_00255; dihydrolipoyl dehydrogenase: SOTONK1_00590; pyruvate dehydrogenase E2 component (dihydrolipoyllysine-residue acetyltransferase): SOTONK1_00256.
Step 4: Enzyme N6-(dihydrolipoyl)lysine <=> Enzyme N6-(lipoyl)lysine. Enzyme N6-(dihydrolipoyl)lysine + NAD+ <=> Enzyme N6-(lipoyl)lysine + NADH + H+ (R07618, EC 1.8.1.4). Catalysed by dihydrolipoyl dehydrogenase: SOTONK1_00590.

[Reaction sequence 3 (genes listed for only part of it)]
Step 1: alpha-D-Glucose => alpha-D-Glucose 6-phosphate. Reaction R01786 or R02189 or R09085. No gene is listed for this step.
Step 2: alpha-D-Glucose 6-phosphate <=> D-Fructose 6-phosphate (R13199, EC 5.3.1.9). Catalysed by glucose-6-phosphate isomerase: SOTONK1_00396.
Step 3: D-Fructose 6-phosphate => D-Fructose 1,6-bisphosphate. ATP + D-Fructose 6-phosphate <=> ADP + D-Fructose 1,6-bisphosphate (R00756, EC 2.7.1.11). Catalysed by 6-phosphofructokinase 1: SOTONK1_00210.
Step 4: D-Fructose 1,6-bisphosphate <=> Glycerone phosphate + D-Glyceraldehyde 3-phosphate (R01068, EC 4.1.2.13). Catalysed by fructose-bisphosphate aldolase, class I: SOTONK1_00222.
Step 5: Glycerone phosphate <=> D-Glyceraldehyde 3-phosphate. Reaction R01015 (SOTONK1_00342), as in step 1 of reaction sequence 1.
Step 6: D-Glyceraldehyde 3-phosphate <=> 3-Phospho-D-glyceroyl phosphate. Reaction R01061 (SOTONK1_00536), as in step 2 of reaction sequence 1.
Step 7: 3-Phospho-D-glyceroyl phosphate <=> 3-Phospho-D-glycerate. Reaction R01512 (SOTONK1_00737), as in step 3 of reaction sequence 1.
Step 8: 3-Phospho-D-glycerate <=> 2-Phospho-D-glycerate. Reaction R01518 (SOTONK1_00767), as in step 4 of reaction sequence 1.
Step 9: 2-Phospho-D-glycerate <=> Phosphoenolpyruvate. Reaction R00658 (SOTONK1_00620), as in step 5 of reaction sequence 1.
Step 10: Phosphoenolpyruvate => Pyruvate. Reaction R00200 (SOTONK1_00347), as in step 6 of reaction sequence 1.

[Reaction sequence 4 (genes listed for only part of it)]
Step 1: Oxaloacetate => Phosphoenolpyruvate. GTP + Oxaloacetate <=> GDP + Phosphoenolpyruvate + CO2 (R00431, EC 4.1.1.32). Catalysed by phosphoenolpyruvate carboxykinase (GTP): SOTONK1_00755. Alternatively: ITP + Oxaloacetate <=> IDP + Phosphoenolpyruvate + CO2 (R00726, EC 4.1.1.32). Catalysed by phosphoenolpyruvate carboxykinase (GTP): SOTONK1_00755.
Step 2: Phosphoenolpyruvate <=> 2-Phospho-D-glycerate. Reaction R00658 (SOTONK1_00620), as in step 5 of reaction sequence 1.
Step 3: 2-Phospho-D-glycerate <=> 3-Phospho-D-glycerate. Reaction R01518 (SOTONK1_00767), as in step 4 of reaction sequence 1.
Step 4: 3-Phospho-D-glycerate <=> 3-Phospho-D-glyceroyl phosphate. Reaction R01512 (SOTONK1_00737), as in step 3 of reaction sequence 1.
Step 5: 3-Phospho-D-glyceroyl phosphate <=> D-Glyceraldehyde 3-phosphate. Reaction R01061 (SOTONK1_00536), as in step 2 of reaction sequence 1.
Step 6: D-Glyceraldehyde 3-phosphate <=> Glycerone phosphate. Reaction R01015 (SOTONK1_00342), as in step 1 of reaction sequence 1.
Step 7: Glycerone phosphate + D-Glyceraldehyde 3-phosphate <=> D-Fructose 1,6-bisphosphate. Reaction R01068 (SOTONK1_00222), as in step 4 of reaction sequence 3.
Step 8: D-Fructose 1,6-bisphosphate => D-Fructose 6-phosphate. Reaction R00762. No gene is listed for this step.

[Further reactions]
* alpha-D-Glucose 6-phosphate <=> beta-D-Glucose 6-phosphate (R02739, EC 5.3.1.9). Catalysed by glucose-6-phosphate isomerase: SOTONK1_00396.
* alpha-D-Glucose 6-phosphate <=> beta-D-Fructose 6-phosphate (R02740, EC 5.3.1.9). Catalysed by glucose-6-phosphate isomerase: SOTONK1_00396.
* D-Fructose 6-phosphate <=> D-Fructose 1,6-bisphosphate. Diphosphate + D-Fructose 6-phosphate <=> Orthophosphate + D-Fructose 1,6-bisphosphate (R00764, EC 2.7.1.90). Catalysed by diphosphate-dependent phosphofructokinase: SOTONK1_00212.

This pathway is Glycolysis / Gluconeogenesis - Chlamydia trachomatis K/SotonK1.
KEGG pathway ctrk00010
Class: Metabolism > Carbohydrate metabolism

[Modules complete in this genome]
* Glycolysis, core module involving three-carbon compounds (M00002)
* Pyruvate oxidation, pyruvate => acetyl-CoA (M00307)
